Nicotinate and nicotinamide metabolism in Carnobacterium maltaromaticum
Subsystem of Carnobacterium_maltaromaticum_S39_bc39__testmultiplegenomes.RAST.fbamodel (TheMEMOLab/SalmonMicrobialGenomeAtlas_SMGA), a genome-scale metabolic model of Carnobacterium maltaromaticum. It holds 12 reactions and 16 genes.
The model file names no subsystems; reactions are grouped by the subsystem or pathway that their identifiers have in BiGG, VMH, KEGG or MetaCyc, so a group may be only a fragment of its pathway.

1. ATP:NAD+ 2'-phosphotransferase, EC 2.7.1.23
   ATP + NAD <=> NADP + ADP + H+  (cytosol_0)
   Genes: Carnobacterium_maltaromaticum_S39_bc39__testmultiplegenomes.RAST.CDS.3272

2. Nicotinamide ribonucleotide phosphohydrolase, EC 3.1.3.5
   H2O + Nicotinamide ribonucleotide => Phosphate + N-Ribosylnicotinamide  (cytosol_0)
   Genes: Carnobacterium_maltaromaticum_S39_bc39__testmultiplegenomes.RAST.CDS.39 or Carnobacterium_maltaromaticum_S39_bc39__testmultiplegenomes.RAST.CDS.40 or Carnobacterium_maltaromaticum_S39_bc39__testmultiplegenomes.RAST.CDS.451 or Carnobacterium_maltaromaticum_S39_bc39__testmultiplegenomes.RAST.CDS.450

3. N-Ribosylnicotinamide:orthophosphate ribosyltransferase, EC 2.4.2.1
   Phosphate + N-Ribosylnicotinamide <=> H+ + Nicotinamide + Ribose 1-phosphate  (cytosol_0)
   Genes: (Carnobacterium_maltaromaticum_S39_bc39__testmultiplegenomes.RAST.CDS.3872 or Carnobacterium_maltaromaticum_S39_bc39__testmultiplegenomes.RAST.CDS.2236 or Carnobacterium_maltaromaticum_S39_bc39__testmultiplegenomes.RAST.CDS.3873 or Carnobacterium_maltaromaticum_S39_bc39__testmultiplegenomes.RAST.CDS.2326) or (Carnobacterium_maltaromaticum_S39_bc39__testmultiplegenomes.RAST.CDS.3873 or Carnobacterium_maltaromaticum_S39_bc39__testmultiplegenomes.RAST.CDS.2236 or Carnobacterium_maltaromaticum_S39_bc39__testmultiplegenomes.RAST.CDS.3872)

4. Nicotinamide amidohydrolase, EC 3.5.1.19, 3.5.1.4
   H2O + Nicotinamide => NH3 + Niacin  (cytosol_0)
   Genes: Carnobacterium_maltaromaticum_S39_bc39__testmultiplegenomes.RAST.CDS.1780

5. nicotinic acid mononucleotide pyrophosphorylase, EC 2.4.2.11, 6.3.4.21
   H2O + ATP + PRPP + Niacin => ADP + Phosphate + PPi + H+ + Nicotinate ribonucleotide  (cytosol_0)
   Genes: Carnobacterium_maltaromaticum_S39_bc39__testmultiplegenomes.RAST.CDS.3769 or Carnobacterium_maltaromaticum_S39_bc39__testmultiplegenomes.RAST.CDS.3767 or Carnobacterium_maltaromaticum_S39_bc39__testmultiplegenomes.RAST.CDS.3768

6. Nicotinate D-ribonucleotide phosphohydrolase, EC 3.1.3.5
   H2O + Nicotinate ribonucleotide => Phosphate + Nicotinate D-ribonucleoside  (cytosol_0)
   Genes: Carnobacterium_maltaromaticum_S39_bc39__testmultiplegenomes.RAST.CDS.450 or Carnobacterium_maltaromaticum_S39_bc39__testmultiplegenomes.RAST.CDS.451 or Carnobacterium_maltaromaticum_S39_bc39__testmultiplegenomes.RAST.CDS.40 or Carnobacterium_maltaromaticum_S39_bc39__testmultiplegenomes.RAST.CDS.39

7. Nicotinate D-ribonucleoside:orthophosphate ribosyltransferase, EC 2.4.2.1
   Phosphate + Nicotinate D-ribonucleoside <=> H+ + Niacin + Ribose 1-phosphate  (cytosol_0)
   Genes: Carnobacterium_maltaromaticum_S39_bc39__testmultiplegenomes.RAST.CDS.2236 or Carnobacterium_maltaromaticum_S39_bc39__testmultiplegenomes.RAST.CDS.3872 or Carnobacterium_maltaromaticum_S39_bc39__testmultiplegenomes.RAST.CDS.2326 or Carnobacterium_maltaromaticum_S39_bc39__testmultiplegenomes.RAST.CDS.3873

8. Nicotinate D ribonucleotide diphosphate phosphoribosyltransferase, EC 2.4.2.11
   PPi + Nicotinate ribonucleotide <=> PRPP + Niacin  (cytosol_0)
   Genes: Carnobacterium_maltaromaticum_S39_bc39__testmultiplegenomes.RAST.CDS.3767 or Carnobacterium_maltaromaticum_S39_bc39__testmultiplegenomes.RAST.CDS.3768 or Carnobacterium_maltaromaticum_S39_bc39__testmultiplegenomes.RAST.CDS.3769

9. Nicotinamide-D-ribonucleotide amidohydrolase, EC 3.5.1.42
   H2O + Nicotinamide ribonucleotide <=> NH3 + Nicotinate ribonucleotide  (cytosol_0)
   Genes: Carnobacterium_maltaromaticum_S39_bc39__testmultiplegenomes.RAST.CDS.2957

10. ATP:nicotinamide-nucleotide adenylyltransferase, EC 2.7.7.1, 2.7.7.18
   ATP + Nicotinate ribonucleotide <=> PPi + Deamido-NAD  (cytosol_0)
   Genes: Carnobacterium_maltaromaticum_S39_bc39__testmultiplegenomes.RAST.CDS.1716

11. deamido NAD plus ammonia ligase AMP forming, EC 6.3.1.5, 6.3.5.1
   ATP + NH3 + Deamido-NAD => NAD + PPi + AMP + 2 H+  (cytosol_0)
   Genes: Carnobacterium_maltaromaticum_S39_bc39__testmultiplegenomes.RAST.CDS.3766

12. ATP:nicotinamide-nucleotide adenylyltransferase, EC 2.7.7.1, 2.7.7.18
   ATP + Nicotinamide ribonucleotide => NAD + PPi  (cytosol_0)
   Genes: Carnobacterium_maltaromaticum_S39_bc39__testmultiplegenomes.RAST.CDS.1716

Genes: Carnobacterium_maltaromaticum_S39_bc39__testmultiplegenomes.RAST.CDS.3272, Carnobacterium_maltaromaticum_S39_bc39__testmultiplegenomes.RAST.CDS.450, Carnobacterium_maltaromaticum_S39_bc39__testmultiplegenomes.RAST.CDS.451, Carnobacterium_maltaromaticum_S39_bc39__testmultiplegenomes.RAST.CDS.40, Carnobacterium_maltaromaticum_S39_bc39__testmultiplegenomes.RAST.CDS.39, Carnobacterium_maltaromaticum_S39_bc39__testmultiplegenomes.RAST.CDS.2957, Carnobacterium_maltaromaticum_S39_bc39__testmultiplegenomes.RAST.CDS.1780, Carnobacterium_maltaromaticum_S39_bc39__testmultiplegenomes.RAST.CDS.1716, Carnobacterium_maltaromaticum_S39_bc39__testmultiplegenomes.RAST.CDS.3872, Carnobacterium_maltaromaticum_S39_bc39__testmultiplegenomes.RAST.CDS.2236, Carnobacterium_maltaromaticum_S39_bc39__testmultiplegenomes.RAST.CDS.3873, Carnobacterium_maltaromaticum_S39_bc39__testmultiplegenomes.RAST.CDS.2326, Carnobacterium_maltaromaticum_S39_bc39__testmultiplegenomes.RAST.CDS.3769, Carnobacterium_maltaromaticum_S39_bc39__testmultiplegenomes.RAST.CDS.3767, Carnobacterium_maltaromaticum_S39_bc39__testmultiplegenomes.RAST.CDS.3768, Carnobacterium_maltaromaticum_S39_bc39__testmultiplegenomes.RAST.CDS.3766